AGORA2 Cutibacterium acnes HL001PA1: Tyrosine metabolism
Organism: Cutibacterium acnes HL001PA1
11 reactions and 19 genes.

- 3,4-Dihydroxymandelaldehyde + H+ + NADH ⇌ 3,4-Dihydroxyphenylethyleneglycol + NAD+ in the cytosol. 3, 4-Dihydroxyphenylethyleneglycol:NAD+ Oxidoreductase (EC 1.1.1.1), encoded by WP_002521768.1 or HMPREF9603_RS02915 or WP_032499880.1 or HMPREF9603_RS05665 or HMPREF9603_RS10415.
- 2-Hydroxyhepta-2-4-dienedioate ⇌ 2-Oxohept-3-ene-1,7-dioate in the cytosol. 2-hydroxyhepta-2,4-diene-1,7-dioate isomerase (EC 4.1.1.68), encoded by WP_002521460.1.
- L-Arogenate + NAD+ ⇌ CO2 + NADH + L-tyrosine in the cytosol. Arogenate dehydrogenase (NAD+) (EC 1.3.1.43), encoded by 765105.8.987_22.peg.
- L-Arogenate + NADP+ ⇌ CO2 + NADPH + L-tyrosine in the cytosol. Arogenate dehydrogenase (NADP+) (EC 1.3.1.78), encoded by HMPREF9603_RS06315.
- 2-Oxoglutarate + L-tyrosine ⇌ 3-(4-hydroxyphenyl)pyruvate + L-glutamate in the cytosol. Tyrosine Transaminase (EC 2.6.1.1, 2.6.1.5, 2.6.1.57, 2.6.1.9), encoded by 765105.8.1045_20.peg or 765105.8.1770_17.peg or 765105.8.1771_17.peg.
- 3-(4-hydroxyphenyl)pyruvate + O2 → CO2 + homogentisate in the cytosol. 4-Hydroxyphenylpyruvate:Oxygen Oxidoreductase (EC 1.13.11.27), encoded by HMPREF9603_RS01280 or HMPREF9603_RS01280.
- 2 3-(4-hydroxyphenyl)pyruvate + O2 → 2 4-hydroxyphenylacetate + 2 CO2 in the cytosol. 4-Hydroxyphenylpyruvate:oxygen oxidoreductase (decarboxylating), encoded by WP_002514279.1.
- Maleylpyruvate ⇌ 3-Fumarylpyruvate in the cytosol. 3-Maleylpyruvate cis-trans-isomerase, encoded by WP_002547170.1.
- NADP+ + Prephenate → 3-(4-hydroxyphenyl)pyruvate + CO2 + NADPH in the cytosol. PrephenateNADP+ oxidoreductase(decarboxylating) (EC 1.3.1.13), encoded by WP_075260095.1.
- ATP + H+ + Protein tyrosine ⇌ Protein Tyrosine Phosphate + ADP in the cytosol. ATP:[protein]-L-tyrosine O-phosphotransferase (receptor-type), encoded by WP_002513632.1 or WP_075260417.1 or WP_002532322.1.
- S-Adenosyl-L-methionine + Tyramine → N-methyltyraminium + S-Adenosyl-L-homocysteine + H+ in the cytosol. Catechol O-Methyltransferase (EC 2.1.1.6), encoded by HMPREF9603_RS00990.

Genes: WP_002521768.1, HMPREF9603_RS02915, WP_032499880.1, HMPREF9603_RS05665, HMPREF9603_RS10415, HMPREF9603_RS01280, WP_002514279.1, WP_002521460.1, 765105.8.987_22.peg, HMPREF9603_RS06315, WP_002547170.1, WP_075260095.1, WP_002513632.1, WP_075260417.1, WP_002532322.1, HMPREF9603_RS00990, 765105.8.1045_20.peg, 765105.8.1770_17.peg, 765105.8.1771_17.peg